Phosphatidylethanolamine Biosynthesis PE(20:0/18:0) (PW133104)

Organism: Mus musculus
Category: Metabolic
Propagated by homology from PW016280

Summary:
Phosphatidylethanolamines (PE) are a class of phospholipids that incorporate a phosphoric acid headgroup into a diacylglycerol backbone. They are the second most abundant phospholipid in eukaryotic cell membranes, and contrary to phosphatidylcholine, it is concentrated with phosphatidylserine in the cell membrane's inner leaflet. In Homo sapiens, there exist two phosphatidylethanolamine biosynthesis pathways. In the visualization, all enzymes that are dark green in colour are membrane-localized. The first pathway synthesizes phosphatidylethanolamine from ethanolamine via the Kennedy pathway. First, the cytosol-localized enzyme choline/ethanolamine kinase catalyzes the conversion of choline into phosphocholine. Second, choline-phosphate cytidylyltransferase, localized to the endoplasmic reticulum membrane, catalyzes the conversion of phosphocholine to CDP-choline. Last, choline/ethanolaminephosphotransferase catalyzes phosphatidylcholine biosynthesis from CDP-choline. It requires either magnesium or manganese ions as cofactors. Phosphatidylethanolamine is also synthesized from phosphatidylserine at the mitochondrial inner membrane by phosphatidylserine decarboxylase. Phosphatidylserine, itself, is synthesized using a base-exchange reaction with phosphatidylcholine. This reaction is catalyzed by phosphatidylserine synthase which is located in the endoplasmic reticulum membrane.

Reactions among these elements:
1. Ethanolamine + Adenosine triphosphate => O-Phosphoethanolamine + Adenosine diphosphate + Hydrogen Ion; catalysed by Choline/ethanolamine kinase (Chka)
2. Cytidine triphosphate + O-Phosphoethanolamine => Pyrophosphate + CDP-ethanolamine; catalysed by Ethanolamine-phosphate cytidylyltransferase (Pcyt2)
3. CDP-ethanolamine + DG(20:0/18:0/0:0) => Cytidine monophosphate + PE(20:0/18:0); catalysed by Choline/ethanolaminephosphotransferase
4. PC(20:0/18:0) + L-Serine => Choline + PS(20:0/18:0); catalysed by Phosphatidylserine synthase
5. PS(20:0/18:0) => PE(20:0/18:0) + Carbon dioxide; catalysed by Phosphatidylserine decarboxylase

Proteins:
Ethanolamine-phosphate cytidylyltransferase (Pcyt2, Q922E4)

Metabolites:
Adenosine diphosphate; Adenosine triphosphate; Carbon dioxide; CDP-ethanolamine; Choline; Cytidine monophosphate; Cytidine triphosphate; DG(20:0/18:0/0:0); Ethanolamine; Hydrogen Ion; L-Serine; O-Phosphoethanolamine; PC(20:0/18:0); PE(20:0/18:0); Phosphatidylcholine; PS(20:0/18:0); Pyrophosphate